One subsystem of iCTH754 (maranasgroup/iCTH669), a genome-scale metabolic model of an organism or community that the file does not name: 7 reactions and 8 genes.
The model file names no subsystems; reactions are grouped by the subsystem or pathway that their identifiers have in BiGG, VMH, KEGG or MetaCyc, so a group may be only a fragment of its pathway.

- N Acetyl D glucosamine1 phosphate c + UTP_c → PPi_c + UDP N acetylglucosamine c in the cytosol. UTP:N-acetyl-alpha-D-glucosamine-1-phosphate uridylyltransferase (EC 2.7.7.23), encoded by CLO1313_RS01110_CDS_1.
- UDPglucuronate_c ⇌ UDP-L-iduronate in the cytosol. UDP-glucuronate 5-epimerase (EC 5.1.3.12), encoded by CLO1313_RS10115_CDS_1 or CLO1313_RS04570_CDS_1.
- NeuNGc + CTP_c → CMP-NeuNGc + H plus c + PPi_c in the cytosol. CTP:N-glycoloylneuraminate cytidylyltransferase (EC 2.7.7.43), encoded by CLO1313_RS01160_CDS_1.
- H plus c + NADH_c + UDP N acetylglucosamine enolpyruvate c → NAD_c + UDP MurNAc c in the cytosol. UDP-N-acetylmuramate:NAD+ oxidoreductase (EC 1.1.1.158), encoded by CLO1313_RS10735_CDS_1.
- H2O_c + 2 NAD_c + UDP N acetyl D galactosamine c ⇌ 3 H plus c + 2 NADH_c + UDP N acetyl D galactosaminuronic acid c in the cytosol. UDP-N-acetyl-D-galactosamine dehydrogenase (EC 1.1.1.-), encoded by CLO1313_RS15260_CDS_1.
- CDP 4 dehydro 6 deoxy D glucose c + H plus c + NADPH_c → CDP 4 dehydro 3 6 dideoxy D glucose c + H2O_c + NADP_c in the cytosol. CDP 4 dehydro 6 deoxyglucose reductase (NADP) (EC 1.17.1.1), encoded by CLO1313_RS00755_CDS_1.
- D Glucosamine phosphate c + H2O_c → D fructose 6 phosphate c + NH3_c in the cytosol. D-glucosamine-6-phosphate aminohydrolase (ketol isomerizing) (EC 3.5.99.6), encoded by CLO1313_RS10970_CDS_1.

Genes: CLO1313_RS01110_CDS_1, CLO1313_RS10970_CDS_1, CLO1313_RS10115_CDS_1, CLO1313_RS04570_CDS_1, CLO1313_RS10735_CDS_1, CLO1313_RS00755_CDS_1, CLO1313_RS01160_CDS_1, CLO1313_RS15260_CDS_1

Subsystem: Amino sugar and nucleotide sugar metabolism